One subsystem of Path2Models BMID000000140690, a genome-scale metabolic model of Planctomyces limnophilus (strain ATCC 43296 / DSM 3776 / IFAM 1008 / 290): 5 reactions and 7 genes.
The model assigns no subsystems; reactions are grouped by the KEGG pathway of their KEGG reaction, so a group may be only a fragment of its pathway. Arrows are two-way because the pipeline did not curate directions.

reaction | equation | compartment | EC | gene rule | PMID
R03898 | H2O + citraconate(2-) <=> D-erythro-3-methylmalate(2-) | intracellular | 4.2.1.35 | Plim_0321 or Plim_0323 | -
(2R,3S)-3-methylmalate:NAD+ oxidoreductase | NADH(2-) + CO(2) + 2-oxobutanoate <=> D-erythro-3-methylmalate(2-) + NAD(+) | intracellular | 1.1.1.85, 1.1.1.n5 | Plim_3900 | -
(R)-2-Methylmalate hydro-lyase | H2O + citraconate(2-) <=> D-citramalate(2-) | intracellular | 4.2.1.35 | Plim_0321 or Plim_0323 | -
pyruvate:pyruvate acetaldehydetransferase (decarboxylating) | H(+) + 2 pyruvate <=> CO(2) + 2-acetyllactate | intracellular | 2.2.1.6, 4.1.3.18 | Plim_1192 or Plim_1406 | -
Itaconate:CoA ligase (ADP-forming) | CoA + itaconate(2-) + ATP <=> itaconyl-CoA(5-) + ADP + phosphate | intracellular | 6.2.1.5 | Plim_2405 or Plim_2406 | -

Genes: Plim_0321, Plim_0323, Plim_3900, Plim_1192, Plim_1406, Plim_2405, Plim_2406

Subsystem: C5-Branched dibasic acid metabolism